YH_bin_27_pep (JianfengLiu1/Biohydrogen_GEMs_iMeta): Transport of unknown mechanism
Organism: an organism or community that the file does not name
2 reactions.
The model file names no subsystems; reactions are grouped by the subsystem or pathway that their identifiers have in BiGG, VMH, KEGG or MetaCyc, so a group may be only a fragment of its pathway.

Boundary reactions, extracellular space, leaves the system: Hydroxylamine.

Boundary reactions, cytosol, leaves the system: Isobutyric acid.